One subsystem of bin14.mdl (vicru93/Community-scale-metabolic-modelling-in-AD), a genome-scale metabolic model of an organism or community that the file does not name: 14 reactions and 28 genes.
The model file names no subsystems; reactions are grouped by the subsystem or pathway that their identifiers have in BiGG, VMH, KEGG or MetaCyc, so a group may be only a fragment of its pathway.

reaction | equation | compartment | EC | gene rule | PMID
CDPglucose 4,6-hydro-lyase | CDP-glucose → H2O + CDP-4-dehydro-6-deoxy-D-glucose | cytosol | 4.2.1.45 | bin14.fa_assembly.RAST.CDS.1855 and bin14.fa_assembly.RAST.CDS.1855_mRNA | -
N-Acetylneuraminate pyruvate-lyase (N-acetyl-D-mannosamine-forming) | Neu5Ac ⇌ Pyruvate + N-Acetyl-D-mannosamine | cytosol | 4.1.3.3, 2.7.1.59, 4.2.1.66, 5.1.3.8 | bin14.fa_assembly.RAST.CDS.1214_mRNA and bin14.fa_assembly.RAST.CDS.1214 | -
N-acetyl-D-glucosamine 2-epimerase | N-Acetyl-D-glucosamine ⇌ N-Acetyl-D-mannosamine | cytosol | 2.7.1.59, 5.1.3.8 | bin14.fa_assembly.RAST.CDS.1226 and bin14.fa_assembly.RAST.CDS.1226_mRNA and bin14.fa_assembly.RAST.CDS.793_mRNA and bin14.fa_assembly.RAST.CDS.793 | -
N-acetylmuramate 6-phosphate hydro-lyase (N-acetyl-D-glucosamine 6-phosphate forming) | H2O + MurNAc 6-phosphate ⇌ H+ + D-Lactate + N-Acetyl-D-glucosamine 6-phosphate | cytosol | 4.2.1.126 | bin14.fa_assembly.RAST.CDS.1686 and bin14.fa_assembly.RAST.CDS.1685 | -
UDP-N-acetylmuramate:NADP+ oxidoreductase | NADP + UDP-MurNAc ⇌ NADPH + H+ + UDP-N-acetylglucosamine enolpyruvate | cytosol | 1.3.1.98, 1.1.1.158 | (bin14.fa_assembly.RAST.CDS.587_mRNA and bin14.fa_assembly.RAST.CDS.587) or bin14.fa_assembly.RAST.CDS.587 | -
chitobiose N-acetylglucosaminohydrolase | H2O + Chitobiose → 2 N-Acetyl-D-glucosamine | cytosol | 3.2.1.52 | bin14.fa_assembly.RAST.CDS.1310_mRNA and bin14.fa_assembly.RAST.CDS.1231_mRNA and bin14.fa_assembly.RAST.CDS.1231 and bin14.fa_assembly.RAST.CDS.1310 | -
D-Glucosamine 1-phosphate 1,6-phosphomutase | D-Glucosamine1-phosphate ⇌ D-Glucosamine phosphate | cytosol | 5.4.2.10 | bin14.fa_assembly.RAST.CDS.1127 | -
D-glucosamine-6-phosphate aminohydrolase (ketol isomerizing) | H2O + D-Glucosamine phosphate → NH3 + D-fructose-6-phosphate | cytosol | 3.5.99.6 | bin14.fa_assembly.RAST.CDS.1112 and bin14.fa_assembly.RAST.CDS.1488 and bin14.fa_assembly.RAST.CDS.1112_mRNA | -
Acetyl-CoA:D-glucosamine-1-phosphate N-acetyltransferase | Acetyl-CoA + D-Glucosamine1-phosphate → N-Acetyl-D-glucosamine1-phosphate + CoA + H+ | cytosol | 2.3.1.157 | - | -
UTP:N-acetyl-alpha-D-glucosamine-1-phosphate uridylyltransferase | UTP + N-Acetyl-D-glucosamine1-phosphate → PPi + UDP-N-acetylglucosamine | cytosol | 2.7.7.23 | - | -
UDP-N-acetyl-D-glucosamine 2-epimerase | H2O + UDP-N-acetylglucosamine → UDP + N-Acetyl-D-mannosamine | cytosol | 3.2.1.183, 5.1.3.14 | bin14.fa_assembly.RAST.CDS.1175_mRNA and bin14.fa_assembly.RAST.CDS.1175 | -
UDP-N-acetyl-D-glucosamine 2-epimerase | UDP-N-acetylglucosamine ⇌ UDP-N-acetyl-D-mannosamine | cytosol | 5.1.3.14 | bin14.fa_assembly.RAST.CDS.1175_mRNA and bin14.fa_assembly.RAST.CDS.1175 | -
Phosphoenolpyruvate:UDP-N-acetyl-D-glucosamine 1-carboxyvinyl-transferase | UDP-N-acetylglucosamine + Phosphoenolpyruvate → Phosphate + UDP-N-acetylglucosamine enolpyruvate | cytosol | 2.5.1.7 | bin14.fa_assembly.RAST.CDS.586_mRNA and bin14.fa_assembly.RAST.CDS.586 | -
UDP-N-acetyl-D-glucosamine:NAD+ 6-oxidoreductase | H2O + 2 NAD + UDP-N-acetylglucosamine ⇌ 2 NADH + 3 H+ + UDP-N-acetyl-D-glucosaminouronate | cytosol | 1.1.1.136 | bin14.fa_assembly.RAST.CDS.1592 and bin14.fa_assembly.RAST.CDS.1897 and bin14.fa_assembly.RAST.CDS.1897_mRNA and bin14.fa_assembly.RAST.CDS.1592_mRNA | -

Subsystem: Amino sugar and nucleotide sugar metabolism